Glycerolipid metabolism in Micrococcus luteus (strain ATCC 4698 / DSM 20030 / JCM 1464 / NBRC 3333 / NCIMB 9278 / NCTC 2665 / VKM Ac-2230)
Subsystem of Path2Models BMID000000140451, a genome-scale metabolic model of Micrococcus luteus (strain ATCC 4698 / DSM 20030 / JCM 1464 / NBRC 3333 / NCIMB 9278 / NCTC 2665 / VKM Ac-2230). It holds 5 reactions and 13 genes.
The model assigns no subsystems; reactions are grouped by the KEGG pathway of their KEGG reaction, so a group may be only a fragment of its pathway. Arrows are two-way because the pipeline did not curate directions.

1. acyl-CoA:1-acyl-sn-glycerol-3-phosphate 2-O-acyltransferase, EC 2.3.1.51
   a 1,2-diacylglycerol-3-phosphate + CoA <=> 1-acyl-sn-glycerol 3-phosphate + acyl-CoA  (intracellular)
   Genes: Mlut_11290 or Mlut_13770 or MetaCyc_GHH6_875_MONOMER or MetaCyc_GHH6_1126_MONOMER or MetaCyc_GHH6_1374_MONOMER
   KEGG R02241

2. acyl-CoA:sn-glycerol-3-phosphate 1-O-acyltransferase, EC 2.3.1.15
   CoA + 1-acyl-sn-glycerol 3-phosphate <=> acyl-CoA + sn-glycerol 3-phosphate(2-)  (intracellular)
   KEGG R00851

3. ATP:glycerol 3-phosphotransferase, EC 2.7.1.30
   H(+) + sn-glycerol 3-phosphate(2-) + ADP <=> ATP + alditol  (intracellular)
   Genes: Mlut_23050 or MetaCyc_GHH6_2302_MONOMER
   KEGG R00847

4. sn-glycerol-3-phosphate phosphohydrolase, EC 3.1.3.21
   H2O + sn-glycerol 3-phosphate(2-) <=> alditol + phosphate  (intracellular)
   Genes: Mlut_23050
   KEGG R00841

5. D-Glyceraldehyde:NAD+ oxidoreductase, EC 1.2.1.3
   H2O + D-glyceraldehyde + NAD(+) <=> 2 H(+) + NADH(2-) + D-glycerate  (intracellular)
   Genes: Mlut_01050 or Mlut_21440 or MetaCyc_GHH6_105_MONOMER or MetaCyc_GHH6_784_MONOMER or MetaCyc_GHH6_1032_MONOMER or MetaCyc_GHH6_2141_MONOMER
   KEGG R01752